Organism: Homo sapiens

Pathways:
De Novo Triacylglycerol Biosynthesis TG(18:1(11Z)/22:5(7Z,10Z,13Z,16Z,19Z)/20:4(5Z,8Z,11Z,14Z)) (SMP22109); De Novo Triacylglycerol Biosynthesis TG(18:1(11Z)/22:5(7Z,10Z,13Z,16Z,19Z)/20:4(8Z,11Z,14Z,17Z)) (SMP22115); De Novo Triacylglycerol Biosynthesis TG(18:1(11Z)/22:5(7Z,10Z,13Z,16Z,19Z)/20:5(5Z,8Z,11Z,14Z,17Z)) (SMP22116); De Novo Triacylglycerol Biosynthesis TG(18:1(11Z)/22:5(7Z,10Z,13Z,16Z,19Z)/22:1(13Z)) (SMP22105); De Novo Triacylglycerol Biosynthesis TG(18:1(11Z)/22:5(7Z,10Z,13Z,16Z,19Z)/22:2(13Z,16Z)) (SMP22110); De Novo Triacylglycerol Biosynthesis TG(18:1(11Z)/22:5(7Z,10Z,13Z,16Z,19Z)/22:4(7Z,10Z,13Z,16Z)) (SMP22111); De Novo Triacylglycerol Biosynthesis TG(18:1(11Z)/22:5(7Z,10Z,13Z,16Z,19Z)/22:5(4Z,7Z,10Z,13Z,16Z)) (SMP22112); De Novo Triacylglycerol Biosynthesis TG(18:1(11Z)/22:5(7Z,10Z,13Z,16Z,19Z)/22:5(7Z,10Z,13Z,16Z,19Z)) (SMP22117); De Novo Triacylglycerol Biosynthesis TG(18:1(11Z)/22:5(7Z,10Z,13Z,16Z,19Z)/22:6(4Z,7Z,10Z,13Z,16Z,19Z)) (SMP22118); De Novo Triacylglycerol Biosynthesis TG(18:1(11Z)/22:5(7Z,10Z,13Z,16Z,19Z)/24:1(15Z)) (SMP22106); De Novo Triacylglycerol Biosynthesis TG(18:1(11Z)/22:6(4Z,7Z,10Z,13Z,16Z,19Z)/18:1(11Z)) (SMP22119); De Novo Triacylglycerol Biosynthesis TG(18:1(11Z)/22:6(4Z,7Z,10Z,13Z,16Z,19Z)/18:1(9Z)) (SMP22120); De Novo Triacylglycerol Biosynthesis TG(18:1(11Z)/22:6(4Z,7Z,10Z,13Z,16Z,19Z)/18:2(9Z,12Z)) (SMP22125); De Novo Triacylglycerol Biosynthesis TG(18:1(11Z)/22:6(4Z,7Z,10Z,13Z,16Z,19Z)/18:3(6Z,9Z,12Z)) (SMP22126); De Novo Triacylglycerol Biosynthesis TG(18:1(11Z)/22:6(4Z,7Z,10Z,13Z,16Z,19Z)/18:3(9Z,12Z,15Z)) (SMP22131); De Novo Triacylglycerol Biosynthesis TG(18:1(11Z)/22:6(4Z,7Z,10Z,13Z,16Z,19Z)/18:4(6Z,9Z,12Z,15Z)) (SMP22132); De Novo Triacylglycerol Biosynthesis TG(18:1(11Z)/22:6(4Z,7Z,10Z,13Z,16Z,19Z)/20:1(11Z)) (SMP22121); De Novo Triacylglycerol Biosynthesis TG(18:1(11Z)/22:6(4Z,7Z,10Z,13Z,16Z,19Z)/20:2(11Z,14Z)) (SMP33127); De Novo Triacylglycerol Biosynthesis TG(18:1(11Z)/22:6(4Z,7Z,10Z,13Z,16Z,19Z)/20:3(5Z,8Z,11Z)) (SMP22122); De Novo Triacylglycerol Biosynthesis TG(18:1(11Z)/22:6(4Z,7Z,10Z,13Z,16Z,19Z)/20:3(8Z,11Z,14Z)) (SMP33128); De Novo Triacylglycerol Biosynthesis TG(18:1(11Z)/22:6(4Z,7Z,10Z,13Z,16Z,19Z)/20:4(5Z,8Z,11Z,14Z)) (SMP22127); De Novo Triacylglycerol Biosynthesis TG(18:1(11Z)/22:6(4Z,7Z,10Z,13Z,16Z,19Z)/20:4(8Z,11Z,14Z,17Z)) (SMP22133); De Novo Triacylglycerol Biosynthesis TG(18:1(11Z)/22:6(4Z,7Z,10Z,13Z,16Z,19Z)/20:5(5Z,8Z,11Z,14Z,17Z)) (SMP22134); De Novo Triacylglycerol Biosynthesis TG(18:1(11Z)/22:6(4Z,7Z,10Z,13Z,16Z,19Z)/22:1(13Z)) (SMP22123); De Novo Triacylglycerol Biosynthesis TG(18:1(11Z)/22:6(4Z,7Z,10Z,13Z,16Z,19Z)/22:2(13Z,16Z)) (SMP22128); De Novo Triacylglycerol Biosynthesis TG(18:1(11Z)/22:6(4Z,7Z,10Z,13Z,16Z,19Z)/22:4(7Z,10Z,13Z,16Z)) (SMP22129); De Novo Triacylglycerol Biosynthesis TG(18:1(11Z)/22:6(4Z,7Z,10Z,13Z,16Z,19Z)/22:5(4Z,7Z,10Z,13Z,16Z)) (SMP22130); De Novo Triacylglycerol Biosynthesis TG(18:1(11Z)/22:6(4Z,7Z,10Z,13Z,16Z,19Z)/22:5(7Z,10Z,13Z,16Z,19Z)) (SMP22135); De Novo Triacylglycerol Biosynthesis TG(18:1(11Z)/22:6(4Z,7Z,10Z,13Z,16Z,19Z)/22:6(4Z,7Z,10Z,13Z,16Z,19Z)) (SMP22136); De Novo Triacylglycerol Biosynthesis TG(18:1(11Z)/22:6(4Z,7Z,10Z,13Z,16Z,19Z)/24:1(15Z)) (SMP22124); De Novo Triacylglycerol Biosynthesis TG(18:1(11Z)/24:0/18:1(11Z)) (SMP21762); De Novo Triacylglycerol Biosynthesis TG(18:1(11Z)/24:0/18:1(9Z)) (SMP21763); De Novo Triacylglycerol Biosynthesis TG(18:1(11Z)/24:0/18:2(9Z,12Z)) (SMP21768); De Novo Triacylglycerol Biosynthesis TG(18:1(11Z)/24:0/18:3(6Z,9Z,12Z)) (SMP21769); De Novo Triacylglycerol Biosynthesis TG(18:1(11Z)/24:0/18:3(9Z,12Z,15Z)) (SMP21774); De Novo Triacylglycerol Biosynthesis TG(18:1(11Z)/24:0/18:4(6Z,9Z,12Z,15Z)) (SMP21775); De Novo Triacylglycerol Biosynthesis TG(18:1(11Z)/24:0/20:1(11Z)) (SMP21764); De Novo Triacylglycerol Biosynthesis TG(18:1(11Z)/24:0/20:2(11Z,14Z)) (SMP33129); De Novo Triacylglycerol Biosynthesis TG(18:1(11Z)/24:0/20:3(5Z,8Z,11Z)) (SMP21765); De Novo Triacylglycerol Biosynthesis TG(18:1(11Z)/24:0/20:3(8Z,11Z,14Z)) (SMP33130); De Novo Triacylglycerol Biosynthesis TG(18:1(11Z)/24:0/20:4(5Z,8Z,11Z,14Z)) (SMP21770); De Novo Triacylglycerol Biosynthesis TG(18:1(11Z)/24:0/20:4(8Z,11Z,14Z,17Z)) (SMP21776); De Novo Triacylglycerol Biosynthesis TG(18:1(11Z)/24:0/20:5(5Z,8Z,11Z,14Z,17Z)) (SMP21777); De Novo Triacylglycerol Biosynthesis TG(18:1(11Z)/24:0/22:1(13Z)) (SMP21766); De Novo Triacylglycerol Biosynthesis TG(18:1(11Z)/24:0/22:2(13Z,16Z)) (SMP21771); De Novo Triacylglycerol Biosynthesis TG(18:1(11Z)/24:0/22:4(7Z,10Z,13Z,16Z)) (SMP21772); De Novo Triacylglycerol Biosynthesis TG(18:1(11Z)/24:0/22:5(4Z,7Z,10Z,13Z,16Z)) (SMP21773); De Novo Triacylglycerol Biosynthesis TG(18:1(11Z)/24:0/22:5(7Z,10Z,13Z,16Z,19Z)) (SMP21778); De Novo Triacylglycerol Biosynthesis TG(18:1(11Z)/24:0/22:6(4Z,7Z,10Z,13Z,16Z,19Z)) (SMP21779); De Novo Triacylglycerol Biosynthesis TG(18:1(11Z)/24:0/24:1(15Z)) (SMP21767); De Novo Triacylglycerol Biosynthesis TG(18:1(11Z)/24:1(15Z)/18:1(11Z)) (SMP21903); De Novo Triacylglycerol Biosynthesis TG(18:1(11Z)/24:1(15Z)/18:1(9Z)) (SMP21904); De Novo Triacylglycerol Biosynthesis TG(18:1(11Z)/24:1(15Z)/18:2(9Z,12Z)) (SMP21909); De Novo Triacylglycerol Biosynthesis TG(18:1(11Z)/24:1(15Z)/18:3(6Z,9Z,12Z)) (SMP21910); De Novo Triacylglycerol Biosynthesis TG(18:1(11Z)/24:1(15Z)/18:3(9Z,12Z,15Z)) (SMP21915); De Novo Triacylglycerol Biosynthesis TG(18:1(11Z)/24:1(15Z)/18:4(6Z,9Z,12Z,15Z)) (SMP21916); De Novo Triacylglycerol Biosynthesis TG(18:1(11Z)/24:1(15Z)/20:1(11Z)) (SMP21905); De Novo Triacylglycerol Biosynthesis TG(18:1(11Z)/24:1(15Z)/20:2(11Z,14Z)) (SMP33131); De Novo Triacylglycerol Biosynthesis TG(18:1(11Z)/24:1(15Z)/20:3(5Z,8Z,11Z)) (SMP21906); De Novo Triacylglycerol Biosynthesis TG(18:1(11Z)/24:1(15Z)/20:3(8Z,11Z,14Z)) (SMP33132); De Novo Triacylglycerol Biosynthesis TG(18:1(11Z)/24:1(15Z)/20:4(5Z,8Z,11Z,14Z)) (SMP21911); De Novo Triacylglycerol Biosynthesis TG(18:1(11Z)/24:1(15Z)/20:4(8Z,11Z,14Z,17Z)) (SMP21917); De Novo Triacylglycerol Biosynthesis TG(18:1(11Z)/24:1(15Z)/20:5(5Z,8Z,11Z,14Z,17Z)) (SMP21918); De Novo Triacylglycerol Biosynthesis TG(18:1(11Z)/24:1(15Z)/22:1(13Z)) (SMP21907); De Novo Triacylglycerol Biosynthesis TG(18:1(11Z)/24:1(15Z)/22:2(13Z,16Z)) (SMP21912); De Novo Triacylglycerol Biosynthesis TG(18:1(11Z)/24:1(15Z)/22:4(7Z,10Z,13Z,16Z)) (SMP21913); De Novo Triacylglycerol Biosynthesis TG(18:1(11Z)/24:1(15Z)/22:5(4Z,7Z,10Z,13Z,16Z)) (SMP21914); De Novo Triacylglycerol Biosynthesis TG(18:1(11Z)/24:1(15Z)/22:5(7Z,10Z,13Z,16Z,19Z)) (SMP21919); De Novo Triacylglycerol Biosynthesis TG(18:1(11Z)/24:1(15Z)/22:6(4Z,7Z,10Z,13Z,16Z,19Z)) (SMP21920); De Novo Triacylglycerol Biosynthesis TG(18:1(11Z)/24:1(15Z)/24:1(15Z)) (SMP21908); De Novo Triacylglycerol Biosynthesis TG(18:1(9Z)/14:0/18:1(9Z)) (SMP16061); De Novo Triacylglycerol Biosynthesis TG(18:1(9Z)/14:0/18:2(9Z,12Z)) (SMP16062); De Novo Triacylglycerol Biosynthesis TG(18:1(9Z)/14:0/18:3(6Z,9Z,12Z)) (SMP22141); De Novo Triacylglycerol Biosynthesis TG(18:1(9Z)/14:0/18:3(9Z,12Z,15Z)) (SMP22145); De Novo Triacylglycerol Biosynthesis TG(18:1(9Z)/14:0/18:4(6Z,9Z,12Z,15Z)) (SMP22146); De Novo Triacylglycerol Biosynthesis TG(18:1(9Z)/14:0/20:1(11Z)) (SMP22137); De Novo Triacylglycerol Biosynthesis TG(18:1(9Z)/14:0/20:2(11Z,14Z)) (SMP33133); De Novo Triacylglycerol Biosynthesis TG(18:1(9Z)/14:0/20:3(5Z,8Z,11Z)) (SMP22138); De Novo Triacylglycerol Biosynthesis TG(18:1(9Z)/14:0/20:3(8Z,11Z,14Z)) (SMP33134); De Novo Triacylglycerol Biosynthesis TG(18:1(9Z)/14:0/20:4(5Z,8Z,11Z,14Z)) (SMP16063); De Novo Triacylglycerol Biosynthesis TG(18:1(9Z)/14:0/20:4(8Z,11Z,14Z,17Z)) (SMP22147); De Novo Triacylglycerol Biosynthesis TG(18:1(9Z)/14:0/20:5(5Z,8Z,11Z,14Z,17Z)) (SMP22148); De Novo Triacylglycerol Biosynthesis TG(18:1(9Z)/14:0/22:1(13Z)) (SMP22139); De Novo Triacylglycerol Biosynthesis TG(18:1(9Z)/14:0/22:2(13Z,16Z)) (SMP22142); De Novo Triacylglycerol Biosynthesis TG(18:1(9Z)/14:0/22:4(7Z,10Z,13Z,16Z)) (SMP22143); De Novo Triacylglycerol Biosynthesis TG(18:1(9Z)/14:0/22:5(4Z,7Z,10Z,13Z,16Z)) (SMP22144); De Novo Triacylglycerol Biosynthesis TG(18:1(9Z)/14:0/22:5(7Z,10Z,13Z,16Z,19Z)) (SMP22149); De Novo Triacylglycerol Biosynthesis TG(18:1(9Z)/14:0/22:6(4Z,7Z,10Z,13Z,16Z,19Z)) (SMP22150); De Novo Triacylglycerol Biosynthesis TG(18:1(9Z)/14:0/24:1(15Z)) (SMP22140); De Novo Triacylglycerol Biosynthesis TG(18:1(9Z)/14:1(9Z)/18:1(9Z)) (SMP22246); De Novo Triacylglycerol Biosynthesis TG(18:1(9Z)/14:1(9Z)/18:2(9Z,12Z)) (SMP22251); De Novo Triacylglycerol Biosynthesis TG(18:1(9Z)/14:1(9Z)/18:3(6Z,9Z,12Z)) (SMP22252); De Novo Triacylglycerol Biosynthesis TG(18:1(9Z)/14:1(9Z)/18:3(9Z,12Z,15Z)) (SMP22257); De Novo Triacylglycerol Biosynthesis TG(18:1(9Z)/14:1(9Z)/18:4(6Z,9Z,12Z,15Z)) (SMP22258); De Novo Triacylglycerol Biosynthesis TG(18:1(9Z)/14:1(9Z)/20:1(11Z)) (SMP22247); De Novo Triacylglycerol Biosynthesis TG(18:1(9Z)/14:1(9Z)/20:2(11Z,14Z)) (SMP33135); De Novo Triacylglycerol Biosynthesis TG(18:1(9Z)/14:1(9Z)/20:3(5Z,8Z,11Z)) (SMP22248); De Novo Triacylglycerol Biosynthesis TG(18:1(9Z)/14:1(9Z)/20:3(8Z,11Z,14Z)) (SMP33136); De Novo Triacylglycerol Biosynthesis TG(18:1(9Z)/14:1(9Z)/20:4(5Z,8Z,11Z,14Z)) (SMP22253); De Novo Triacylglycerol Biosynthesis TG(18:1(9Z)/14:1(9Z)/20:4(8Z,11Z,14Z,17Z)) (SMP22259); De Novo Triacylglycerol Biosynthesis TG(18:1(9Z)/14:1(9Z)/20:5(5Z,8Z,11Z,14Z,17Z)) (SMP22260); De Novo Triacylglycerol Biosynthesis TG(18:1(9Z)/14:1(9Z)/22:1(13Z)) (SMP22249); De Novo Triacylglycerol Biosynthesis TG(18:1(9Z)/14:1(9Z)/22:2(13Z,16Z)) (SMP22254); De Novo Triacylglycerol Biosynthesis TG(18:1(9Z)/14:1(9Z)/22:4(7Z,10Z,13Z,16Z)) (SMP22255); De Novo Triacylglycerol Biosynthesis TG(18:1(9Z)/14:1(9Z)/22:5(4Z,7Z,10Z,13Z,16Z)) (SMP22256); De Novo Triacylglycerol Biosynthesis TG(18:1(9Z)/14:1(9Z)/22:5(7Z,10Z,13Z,16Z,19Z)) (SMP22261); De Novo Triacylglycerol Biosynthesis TG(18:1(9Z)/14:1(9Z)/22:6(4Z,7Z,10Z,13Z,16Z,19Z)) (SMP22262); De Novo Triacylglycerol Biosynthesis TG(18:1(9Z)/14:1(9Z)/24:1(15Z)) (SMP22250); De Novo Triacylglycerol Biosynthesis TG(18:1(9Z)/15:0/18:1(9Z)) (SMP22151); De Novo Triacylglycerol Biosynthesis TG(18:1(9Z)/15:0/18:2(9Z,12Z)) (SMP22156); De Novo Triacylglycerol Biosynthesis TG(18:1(9Z)/15:0/18:3(6Z,9Z,12Z)) (SMP22157); De Novo Triacylglycerol Biosynthesis TG(18:1(9Z)/15:0/18:3(9Z,12Z,15Z)) (SMP22162); De Novo Triacylglycerol Biosynthesis TG(18:1(9Z)/15:0/18:4(6Z,9Z,12Z,15Z)) (SMP22163); De Novo Triacylglycerol Biosynthesis TG(18:1(9Z)/15:0/20:1(11Z)) (SMP22152); De Novo Triacylglycerol Biosynthesis TG(18:1(9Z)/15:0/20:2(11Z,14Z)) (SMP33137); De Novo Triacylglycerol Biosynthesis TG(18:1(9Z)/15:0/20:3(5Z,8Z,11Z)) (SMP22153); De Novo Triacylglycerol Biosynthesis TG(18:1(9Z)/15:0/20:3(8Z,11Z,14Z)) (SMP33138); De Novo Triacylglycerol Biosynthesis TG(18:1(9Z)/15:0/20:4(5Z,8Z,11Z,14Z)) (SMP22158); De Novo Triacylglycerol Biosynthesis TG(18:1(9Z)/15:0/20:4(8Z,11Z,14Z,17Z)) (SMP22164); De Novo Triacylglycerol Biosynthesis TG(18:1(9Z)/15:0/20:5(5Z,8Z,11Z,14Z,17Z)) (SMP22165); De Novo Triacylglycerol Biosynthesis TG(18:1(9Z)/15:0/22:1(13Z)) (SMP22154); De Novo Triacylglycerol Biosynthesis TG(18:1(9Z)/15:0/22:2(13Z,16Z)) (SMP22159); De Novo Triacylglycerol Biosynthesis TG(18:1(9Z)/15:0/22:4(7Z,10Z,13Z,16Z)) (SMP22160); De Novo Triacylglycerol Biosynthesis TG(18:1(9Z)/15:0/22:5(4Z,7Z,10Z,13Z,16Z)) (SMP22161); De Novo Triacylglycerol Biosynthesis TG(18:1(9Z)/15:0/22:5(7Z,10Z,13Z,16Z,19Z)) (SMP22166); De Novo Triacylglycerol Biosynthesis TG(18:1(9Z)/15:0/22:6(4Z,7Z,10Z,13Z,16Z,19Z)) (SMP22167); De Novo Triacylglycerol Biosynthesis TG(18:1(9Z)/15:0/24:1(15Z)) (SMP22155); De Novo Triacylglycerol Biosynthesis TG(18:1(9Z)/16:0/18:1(9Z)) (SMP22168); De Novo Triacylglycerol Biosynthesis TG(18:1(9Z)/16:0/18:2(9Z,12Z)) (SMP22173); De Novo Triacylglycerol Biosynthesis TG(18:1(9Z)/16:0/18:3(6Z,9Z,12Z)) (SMP22174); De Novo Triacylglycerol Biosynthesis TG(18:1(9Z)/16:0/18:3(9Z,12Z,15Z)) (SMP16064); De Novo Triacylglycerol Biosynthesis TG(18:1(9Z)/16:0/18:4(6Z,9Z,12Z,15Z)) (SMP22179); De Novo Triacylglycerol Biosynthesis TG(18:1(9Z)/16:0/20:1(11Z)) (SMP22169); De Novo Triacylglycerol Biosynthesis TG(18:1(9Z)/16:0/20:2(11Z,14Z)) (SMP16065); De Novo Triacylglycerol Biosynthesis TG(18:1(9Z)/16:0/20:3(5Z,8Z,11Z)) (SMP22170); De Novo Triacylglycerol Biosynthesis TG(18:1(9Z)/16:0/20:3(8Z,11Z,14Z)) (SMP33139); De Novo Triacylglycerol Biosynthesis TG(18:1(9Z)/16:0/20:4(5Z,8Z,11Z,14Z)) (SMP22175); De Novo Triacylglycerol Biosynthesis TG(18:1(9Z)/16:0/20:4(8Z,11Z,14Z,17Z)) (SMP22180); De Novo Triacylglycerol Biosynthesis TG(18:1(9Z)/16:0/20:5(5Z,8Z,11Z,14Z,17Z)) (SMP16066); De Novo Triacylglycerol Biosynthesis TG(18:1(9Z)/16:0/22:1(13Z)) (SMP22171); De Novo Triacylglycerol Biosynthesis TG(18:1(9Z)/16:0/22:2(13Z,16Z)) (SMP22176); De Novo Triacylglycerol Biosynthesis TG(18:1(9Z)/16:0/22:4(7Z,10Z,13Z,16Z)) (SMP22177); De Novo Triacylglycerol Biosynthesis TG(18:1(9Z)/16:0/22:5(4Z,7Z,10Z,13Z,16Z)) (SMP22178); De Novo Triacylglycerol Biosynthesis TG(18:1(9Z)/16:0/22:5(7Z,10Z,13Z,16Z,19Z)) (SMP16067); De Novo Triacylglycerol Biosynthesis TG(18:1(9Z)/16:0/22:6(4Z,7Z,10Z,13Z,16Z,19Z)) (SMP16068); De Novo Triacylglycerol Biosynthesis TG(18:1(9Z)/16:0/24:1(15Z)) (SMP22172); De Novo Triacylglycerol Biosynthesis TG(18:1(9Z)/16:1(9Z)/18:1(9Z)) (SMP22263); De Novo Triacylglycerol Biosynthesis TG(18:1(9Z)/16:1(9Z)/18:2(9Z,12Z)) (SMP22268); De Novo Triacylglycerol Biosynthesis TG(18:1(9Z)/16:1(9Z)/18:3(6Z,9Z,12Z)) (SMP22269); De Novo Triacylglycerol Biosynthesis TG(18:1(9Z)/16:1(9Z)/18:3(9Z,12Z,15Z)) (SMP22274); De Novo Triacylglycerol Biosynthesis TG(18:1(9Z)/16:1(9Z)/18:4(6Z,9Z,12Z,15Z)) (SMP22275); De Novo Triacylglycerol Biosynthesis TG(18:1(9Z)/16:1(9Z)/20:1(11Z)) (SMP22264); De Novo Triacylglycerol Biosynthesis TG(18:1(9Z)/16:1(9Z)/20:2(11Z,14Z)) (SMP33140); De Novo Triacylglycerol Biosynthesis TG(18:1(9Z)/16:1(9Z)/20:3(5Z,8Z,11Z)) (SMP22265); De Novo Triacylglycerol Biosynthesis TG(18:1(9Z)/16:1(9Z)/20:3(8Z,11Z,14Z)) (SMP33141); De Novo Triacylglycerol Biosynthesis TG(18:1(9Z)/16:1(9Z)/20:4(5Z,8Z,11Z,14Z)) (SMP22270); De Novo Triacylglycerol Biosynthesis TG(18:1(9Z)/16:1(9Z)/20:4(8Z,11Z,14Z,17Z)) (SMP22276); De Novo Triacylglycerol Biosynthesis TG(18:1(9Z)/16:1(9Z)/20:5(5Z,8Z,11Z,14Z,17Z)) (SMP22277); De Novo Triacylglycerol Biosynthesis TG(18:1(9Z)/16:1(9Z)/22:1(13Z)) (SMP22266); De Novo Triacylglycerol Biosynthesis TG(18:1(9Z)/16:1(9Z)/22:2(13Z,16Z)) (SMP22271); De Novo Triacylglycerol Biosynthesis TG(18:1(9Z)/16:1(9Z)/22:4(7Z,10Z,13Z,16Z)) (SMP22272); De Novo Triacylglycerol Biosynthesis TG(18:1(9Z)/16:1(9Z)/22:5(4Z,7Z,10Z,13Z,16Z)) (SMP22273); De Novo Triacylglycerol Biosynthesis TG(18:1(9Z)/16:1(9Z)/22:5(7Z,10Z,13Z,16Z,19Z)) (SMP22278); De Novo Triacylglycerol Biosynthesis TG(18:1(9Z)/16:1(9Z)/22:6(4Z,7Z,10Z,13Z,16Z,19Z)) (SMP22279); De Novo Triacylglycerol Biosynthesis TG(18:1(9Z)/16:1(9Z)/24:1(15Z)) (SMP22267); De Novo Triacylglycerol Biosynthesis TG(18:1(9Z)/18:0/18:1(9Z)) (SMP22181); De Novo Triacylglycerol Biosynthesis TG(18:1(9Z)/18:0/18:2(9Z,12Z)) (SMP22186); De Novo Triacylglycerol Biosynthesis TG(18:1(9Z)/18:0/18:3(6Z,9Z,12Z)) (SMP22187); De Novo Triacylglycerol Biosynthesis TG(18:1(9Z)/18:0/18:3(9Z,12Z,15Z)) (SMP16069); De Novo Triacylglycerol Biosynthesis TG(18:1(9Z)/18:0/18:4(6Z,9Z,12Z,15Z)) (SMP22192); De Novo Triacylglycerol Biosynthesis TG(18:1(9Z)/18:0/20:1(11Z)) (SMP22182); De Novo Triacylglycerol Biosynthesis TG(18:1(9Z)/18:0/20:2(11Z,14Z)) (SMP33142); De Novo Triacylglycerol Biosynthesis TG(18:1(9Z)/18:0/20:3(5Z,8Z,11Z)) (SMP22183); De Novo Triacylglycerol Biosynthesis TG(18:1(9Z)/18:0/20:3(8Z,11Z,14Z)) (SMP33143); De Novo Triacylglycerol Biosynthesis TG(18:1(9Z)/18:0/20:4(5Z,8Z,11Z,14Z)) (SMP22188); De Novo Triacylglycerol Biosynthesis TG(18:1(9Z)/18:0/20:4(8Z,11Z,14Z,17Z)) (SMP22193); De Novo Triacylglycerol Biosynthesis TG(18:1(9Z)/18:0/20:5(5Z,8Z,11Z,14Z,17Z)) (SMP22194); De Novo Triacylglycerol Biosynthesis TG(18:1(9Z)/18:0/22:1(13Z)) (SMP22184); De Novo Triacylglycerol Biosynthesis TG(18:1(9Z)/18:0/22:2(13Z,16Z)) (SMP22189); De Novo Triacylglycerol Biosynthesis TG(18:1(9Z)/18:0/22:4(7Z,10Z,13Z,16Z)) (SMP22190); De Novo Triacylglycerol Biosynthesis TG(18:1(9Z)/18:0/22:5(4Z,7Z,10Z,13Z,16Z)) (SMP22191); De Novo Triacylglycerol Biosynthesis TG(18:1(9Z)/18:0/22:5(7Z,10Z,13Z,16Z,19Z)) (SMP22195); De Novo Triacylglycerol Biosynthesis TG(18:1(9Z)/18:0/22:6(4Z,7Z,10Z,13Z,16Z,19Z)) (SMP22196); De Novo Triacylglycerol Biosynthesis TG(18:1(9Z)/18:0/24:1(15Z)) (SMP22185); De Novo Triacylglycerol Biosynthesis TG(18:1(9Z)/18:1(11Z)/18:1(9Z)) (SMP16070); De Novo Triacylglycerol Biosynthesis TG(18:1(9Z)/18:1(11Z)/18:2(9Z,12Z)) (SMP16071); De Novo Triacylglycerol Biosynthesis TG(18:1(9Z)/18:1(11Z)/18:3(6Z,9Z,12Z)) (SMP22284); De Novo Triacylglycerol Biosynthesis TG(18:1(9Z)/18:1(11Z)/18:3(9Z,12Z,15Z)) (SMP22289); De Novo Triacylglycerol Biosynthesis TG(18:1(9Z)/18:1(11Z)/18:4(6Z,9Z,12Z,15Z)) (SMP22290); De Novo Triacylglycerol Biosynthesis TG(18:1(9Z)/18:1(11Z)/20:1(11Z)) (SMP22280); De Novo Triacylglycerol Biosynthesis TG(18:1(9Z)/18:1(11Z)/20:2(11Z,14Z)) (SMP33144); De Novo Triacylglycerol Biosynthesis TG(18:1(9Z)/18:1(11Z)/20:3(5Z,8Z,11Z)) (SMP22281); De Novo Triacylglycerol Biosynthesis TG(18:1(9Z)/18:1(11Z)/20:3(8Z,11Z,14Z)) (SMP33145); De Novo Triacylglycerol Biosynthesis TG(18:1(9Z)/18:1(11Z)/20:4(5Z,8Z,11Z,14Z)) (SMP22285); De Novo Triacylglycerol Biosynthesis TG(18:1(9Z)/18:1(11Z)/20:4(8Z,11Z,14Z,17Z)) (SMP22291); De Novo Triacylglycerol Biosynthesis TG(18:1(9Z)/18:1(11Z)/20:5(5Z,8Z,11Z,14Z,17Z)) (SMP22292); De Novo Triacylglycerol Biosynthesis TG(18:1(9Z)/18:1(11Z)/22:1(13Z)) (SMP22282); De Novo Triacylglycerol Biosynthesis TG(18:1(9Z)/18:1(11Z)/22:2(13Z,16Z)) (SMP22286); De Novo Triacylglycerol Biosynthesis TG(18:1(9Z)/18:1(11Z)/22:4(7Z,10Z,13Z,16Z)) (SMP22287); De Novo Triacylglycerol Biosynthesis TG(18:1(9Z)/18:1(11Z)/22:5(4Z,7Z,10Z,13Z,16Z)) (SMP22288); De Novo Triacylglycerol Biosynthesis TG(18:1(9Z)/18:1(11Z)/22:5(7Z,10Z,13Z,16Z,19Z)) (SMP22293); De Novo Triacylglycerol Biosynthesis TG(18:1(9Z)/18:1(11Z)/22:6(4Z,7Z,10Z,13Z,16Z,19Z)) (SMP22294); De Novo Triacylglycerol Biosynthesis TG(18:1(9Z)/18:1(11Z)/24:1(15Z)) (SMP22283); De Novo Triacylglycerol Biosynthesis TG(18:1(9Z)/18:1(9Z)/18:1(9Z)) (SMP15998); De Novo Triacylglycerol Biosynthesis TG(18:1(9Z)/18:1(9Z)/18:2(9Z,12Z)) (SMP16000); De Novo Triacylglycerol Biosynthesis TG(18:1(9Z)/18:1(9Z)/18:3(6Z,9Z,12Z)) (SMP16072); De Novo Triacylglycerol Biosynthesis TG(18:1(9Z)/18:1(9Z)/18:3(9Z,12Z,15Z)) (SMP16073); De Novo Triacylglycerol Biosynthesis TG(18:1(9Z)/18:1(9Z)/18:4(6Z,9Z,12Z,15Z)) (SMP22298); De Novo Triacylglycerol Biosynthesis TG(18:1(9Z)/18:1(9Z)/20:0) (SMP15997); De Novo Triacylglycerol Biosynthesis TG(18:1(9Z)/18:1(9Z)/20:1(11Z)) (SMP15999); De Novo Triacylglycerol Biosynthesis TG(18:1(9Z)/18:1(9Z)/20:2(11Z,14Z)) (SMP16074); De Novo Triacylglycerol Biosynthesis TG(18:1(9Z)/18:1(9Z)/20:3(5Z,8Z,11Z)) (SMP16075); De Novo Triacylglycerol Biosynthesis TG(18:1(9Z)/18:1(9Z)/20:3(8Z,11Z,14Z)) (SMP16076); De Novo Triacylglycerol Biosynthesis TG(18:1(9Z)/18:1(9Z)/20:4(5Z,8Z,11Z,14Z)) (SMP16001); De Novo Triacylglycerol Biosynthesis TG(18:1(9Z)/18:1(9Z)/20:4(8Z,11Z,14Z,17Z)) (SMP22299); De Novo Triacylglycerol Biosynthesis TG(18:1(9Z)/18:1(9Z)/20:5(5Z,8Z,11Z,14Z,17Z)) (SMP16077); De Novo Triacylglycerol Biosynthesis TG(18:1(9Z)/18:1(9Z)/22:1(13Z)) (SMP16079); De Novo Triacylglycerol Biosynthesis TG(18:1(9Z)/18:1(9Z)/22:2(13Z,16Z)) (SMP22296); De Novo Triacylglycerol Biosynthesis TG(18:1(9Z)/18:1(9Z)/22:4(7Z,10Z,13Z,16Z)) (SMP16080); De Novo Triacylglycerol Biosynthesis TG(18:1(9Z)/18:1(9Z)/22:5(4Z,7Z,10Z,13Z,16Z)) (SMP22297); De Novo Triacylglycerol Biosynthesis TG(18:1(9Z)/18:1(9Z)/22:5(7Z,10Z,13Z,16Z,19Z)) (SMP16081); De Novo Triacylglycerol Biosynthesis TG(18:1(9Z)/18:1(9Z)/22:6(4Z,7Z,10Z,13Z,16Z,19Z)) (SMP16078); De Novo Triacylglycerol Biosynthesis TG(18:1(9Z)/18:1(9Z)/24:1(15Z)) (SMP22295); De Novo Triacylglycerol Biosynthesis TG(18:1(9Z)/18:2(9Z,12Z)/18:1(9Z)) (SMP22366); De Novo Triacylglycerol Biosynthesis TG(18:1(9Z)/18:2(9Z,12Z)/18:2(9Z,12Z)) (SMP16006); De Novo Triacylglycerol Biosynthesis TG(18:1(9Z)/18:2(9Z,12Z)/18:3(6Z,9Z,12Z)) (SMP22370); De Novo Triacylglycerol Biosynthesis TG(18:1(9Z)/18:2(9Z,12Z)/18:3(9Z,12Z,15Z)) (SMP22374); De Novo Triacylglycerol Biosynthesis TG(18:1(9Z)/18:2(9Z,12Z)/18:4(6Z,9Z,12Z,15Z)) (SMP22375); De Novo Triacylglycerol Biosynthesis TG(18:1(9Z)/18:2(9Z,12Z)/20:0) (SMP16004); De Novo Triacylglycerol Biosynthesis TG(18:1(9Z)/18:2(9Z,12Z)/20:1(11Z)) (SMP16005); De Novo Triacylglycerol Biosynthesis TG(18:1(9Z)/18:2(9Z,12Z)/20:2(11Z,14Z)) (SMP33146); De Novo Triacylglycerol Biosynthesis TG(18:1(9Z)/18:2(9Z,12Z)/20:3(5Z,8Z,11Z)) (SMP22367); De Novo Triacylglycerol Biosynthesis TG(18:1(9Z)/18:2(9Z,12Z)/20:3(8Z,11Z,14Z)) (SMP33147); De Novo Triacylglycerol Biosynthesis TG(18:1(9Z)/18:2(9Z,12Z)/20:4(5Z,8Z,11Z,14Z)) (SMP16007); De Novo Triacylglycerol Biosynthesis TG(18:1(9Z)/18:2(9Z,12Z)/20:4(8Z,11Z,14Z,17Z)) (SMP22376); De Novo Triacylglycerol Biosynthesis TG(18:1(9Z)/18:2(9Z,12Z)/20:5(5Z,8Z,11Z,14Z,17Z)) (SMP22377); De Novo Triacylglycerol Biosynthesis TG(18:1(9Z)/18:2(9Z,12Z)/22:1(13Z)) (SMP22368); De Novo Triacylglycerol Biosynthesis TG(18:1(9Z)/18:2(9Z,12Z)/22:2(13Z,16Z)) (SMP22371); De Novo Triacylglycerol Biosynthesis TG(18:1(9Z)/18:2(9Z,12Z)/22:4(7Z,10Z,13Z,16Z)) (SMP22372); De Novo Triacylglycerol Biosynthesis TG(18:1(9Z)/18:2(9Z,12Z)/22:5(4Z,7Z,10Z,13Z,16Z)) (SMP22373)

Protein: Glycerol-3-phosphate acyltransferase 1, mitochondrial (gene GPAM, UniProt Q9HCL2, HMDBP00838, locus 10q25.2); also called GPAT-1 (part 101 of 163)